One subsystem of 384638.0 (lanl/friendlyNets), a genome-scale metabolic model of [Bacteroides] pectinophilus: 10 reactions and 9 genes.
The model file names no subsystems; reactions are grouped by the subsystem or pathway that their identifiers have in BiGG, VMH, KEGG or MetaCyc, so a group may be only a fragment of its pathway.

1. 5-methyltetrahydrofolate:NADP+ oxidoreductase, EC 1.5.1.20
   NADP + 5-Methyltetrahydrofolate ⇌ NADPH + 5-10-Methylenetetrahydrofolate + H+  (cytosol)
   Genes: UWN96138.1 or UWN96845.1

2. 5,10-methylenetetrahydrofolate:NADP+ oxidoreductase, EC 1.5.1.5
   NADP + 5-10-Methylenetetrahydrofolate ⇌ 5-10-Methenyltetrahydrofolate + NADPH  (cytosol)
   Genes: UWN96955.1

3. 5,10-Methenyltetrahydrofolate 5-hydrolase(decyclizing), EC 3.5.4.9
   H2O + 5-10-Methenyltetrahydrofolate ⇌ H+ + 10-Formyltetrahydrofolate  (cytosol)
   Genes: UWN96955.1

4. 5-Formiminotetrahydrofolate ammonia-lyase (cyclizing), EC 4.3.1.4
   NH3 + 5-10-Methenyltetrahydrofolate → 5-Formiminotetrahydrofolate + 2 H+  (cytosol)
   Genes: UWN96954.1

5. rxn03005, EC 2.1.2.2
   N-Formyl-GAR + 2 H+ + Tetrahydrofolate ⇌ GAR + H2O + 5-10-Methenyltetrahydrofolate  (cytosol)
   Genes: UWN96809.1

6. S-Aminomethyldihydrolipoylprotein:(6S)-tetrahydrofolate aminomethyltransferase (ammonia-forming), EC 2.1.2.10
   H2O + 5-10-Methenyltetrahydrofolate ⇌ H+ + 5-Formyltetrahydrofolate  (cytosol)
   Genes: UWN96931.1

7. 5-Formyltetrahydrofolate cyclo-ligase (ADP-forming), EC 6.3.3.2
   5-Formyltetrahydrofolate + ATP → ADP + Phosphate + 5-10-Methenyltetrahydrofolate  (cytosol)
   Genes: UWN97050.1

8. Formate:tetrahydrofolate ligase (ADP-forming), EC 6.3.4.3
   ATP + Formate + Tetrahydrofolate → ADP + Phosphate + 10-Formyltetrahydrofolate  (cytosol)
   Genes: UWN96970.1

9. 5,6,7,8-Tetrahydrofolate:NADP+ oxidoreductase, EC 1.5.1.3
   NADP + Tetrahydrofolate ⇌ NADPH + H+ + Dihydrofolate  (cytosol)
   Genes: UWN96740.1

10. Dihydrofolate:NADP+ oxidoreductase, EC 1.5.1.3
   Dihydrofolate + NADP ⇌ Folate + NADPH + H+  (cytosol)
   Genes: UWN96740.1

Genes: UWN96138.1, UWN96845.1, UWN96955.1, UWN96954.1, UWN97050.1, UWN96970.1, UWN96809.1, UWN96931.1, UWN96740.1

Subsystem: One carbon pool by folate